Methionine and cysteine metabolism in Bacillus atrophaeus Detrick 2
Subsystem of AGORA2 Bacillus atrophaeus Detrick 2, a genome-scale metabolic model of Bacillus atrophaeus Detrick 2, version 2.01. It holds 34 reactions and 54 genes.

1. D-cysteine desulfhydrase (CYSDDS), EC 4.4.1.15
   D-Cysteine + H2O -> Hydrogen sulfide + Ammonium + Pyruvate  (cytosol)
   Genes: BATRDET2_RS04920 or WP_003327639.1

2. cysteine synthase (CYSS), EC 2.5.1.47
   O-Acetyl-L-serine + Hydrogen sulfide -> Acetate + L-cysteine + H+  (cytosol)
   Genes: 720557.3.1037_5.peg or 720557.3.2768_5.peg or 720557.3.839_8.peg or 720557.3.840_8.peg
   MetaNetX MNXR30965

3. O-Acetyl-L-homoserine acetate-lyase (AHSERL3), EC 2.5.1.49
   O-Acetyl-L-homoserine + Reduced thioredoxin + thiosulfate(2-) <-> Acetate + H+ + L-homocysteine + Sulfite + Oxidized thioredoxin  (cytosol)
   Genes: BATRDET2_RS05390
   MetaNetX MNXR93985

4. cysteine synthase (Thiosulfate) (CYSS3r), EC 2.5.1.47
   O-Acetyl-L-serine + Reduced thioredoxin + thiosulfate(2-) <-> Acetate + L-cysteine + H+ + Sulfite + Oxidized thioredoxin  (cytosol)
   Genes: BATRDET2_RS13030 or BATRDET2_RS04845
   MetaNetX MNXR82091

5. Cysteine Desulfhydrase (CYSDS), EC 4.4.1.1
   L-cysteine + H2O -> Hydrogen sulfide + Ammonium + Pyruvate  (cytosol)
   Genes: BATRDET2_RS03915 or (BATRDET2_RS08320 or WP_003327181.1 or BATRDET2_RS05395)
   MetaNetX MNXR82085

6. O-Acetyl-L-homoserine succinate-lyase (adding cysteine) (METB1), EC 2.5.1.48
   O-Acetyl-L-homoserine + L-cysteine -> Acetate + L-cystathionine + H+  (cytosol)
   Genes: 720557.3.1153.peg
   MetaNetX MNXR79604

7. Cystathionine G-Lyase (CYSTGL), EC 4.4.1.1
   L-cystathionine + H2O -> 2-Oxobutanoate + L-cysteine + Ammonium  (cytosol)
   Genes: BATRDET2_RS03915
   Rhea 14008; KEGG R01001; MetaNetX MNXR97012

8. O-succinylhomoserine lyase (elimination), reversible (SHSL4r), EC 4.2.99.9
   H2O + O-Succinyl-L-homoserine <-> 2-Oxobutanoate + H+ + Ammonium + Succinate  (cytosol)
   Genes: BATRDET2_RS05390 or WP_003327530.1 or WP_003327529.1 or AAHT65_RS20570
   MetaNetX MNXR84197

9. O-succinylhomoserine lyase reversible (SHSL1r), EC 4.2.99.9
   L-cysteine + O-Succinyl-L-homoserine <-> L-cystathionine + H+ + Succinate  (cytosol)
   Genes: WP_003327530.1 or WP_003327529.1 or AAHT65_RS20570 or BATRDET2_RS05390
   MetaNetX MNXR15065

10. cystathionine b-lyase (CYSTL), EC 4.4.1.8
   L-cystathionine + H2O -> L-homocysteine + Ammonium + Pyruvate  (cytosol)
   Genes: 720557.3.1154_18.peg
   MetaNetX MNXR93712

11. Adenosylhomocysteinase (AHC), EC 3.3.1.1
   S-Adenosyl-L-homocysteine + H2O <-> Adenosine + L-homocysteine  (cytosol)
   Genes: WP_003326602.1 or WP_003325058.1 or AAHT65_RS06580 or WP_003327145.1 or WP_003327129.1
   MetaNetX MNXR578

12. Cystathionine Beta-Synthase (CYSTS), EC 4.2.1.22
   L-homocysteine + L-serine -> L-cystathionine + H2O  (cytosol)
   Genes: 720557.3.1037_5.peg or 720557.3.2768_5.peg or 720557.3.839_8.peg or 720557.3.840_8.peg
   Rhea 10115; KEGG R01290; MetaNetX MNXR97019

13. homocysteine S-methyltransferase (HCYSMT), EC 2.1.1.10
   S-Adenosyl-L-methionine + L-homocysteine -> S-Adenosyl-L-homocysteine + H+ + L-methionine  (cytosol)
   Genes: 720557.3.2420.peg
   MetaNetX MNXR2929

14. Methyltransferase (5MTHCYST), EC 2.1.1.-
   5 Methyltetrahydropteroyltri L glutamate + S-Adenosyl-L-homocysteine + H+ <-> S-Adenosyl-L-methionine + Tetrahydropteroyltri L glutamate  (cytosol)
   Genes: WP_003326294.1 or BATRDET2_RS16465
   MetaNetX MNXR29256

15. S-Adenosyl-L-methionine DNA cytosine-5--methyltransferase (AMETDNAMT)
   S-Adenosyl-L-methionine + DNA cytosine -> S-Adenosyl-L-homocysteine + DNA 5-methylcytosine + H+  (cytosol)
   Genes: BATRDET2_RS03900
   MetaNetX MNXR59724

16. S-adenosylhomocysteine nucleosidase reversible (AHCYSNS_r), EC 3.2.2.9
   S-Adenosyl-L-homocysteine + H2O <-> Adenine + S-Ribosyl-L-homocysteine  (cytosol)
   Genes: BATRDET2_RS03905 and BATRDET2_RS03905
   MetaNetX MNXR579

17. S-ribosylhomocysteine cleavage enzyme (RHCCE), EC 4.4.1.21
   S-Ribosyl-L-homocysteine -> 4,5-dihydroxy-2,3-pentanedione + L-homocysteine  (cytosol)
   Genes: AAHT65_RS00955 or BATRDET2_RS12710
   MetaNetX MNXR4623

18. Homocysteine Methyltransferase (HCYSMT2), EC 2.1.1.10
   L-homocysteine + S-Methyl-L-methionine -> H+ + 2 L-methionine  (cytosol)
   Genes: WP_003327952.1 or BATRDET2_RS11415
   MetaNetX MNXR2930

19. Methionine Adenosyltransferase (METAT), EC 2.5.1.6
   ATP + H2O + L-methionine -> S-Adenosyl-L-methionine + phosphate + Diphosphate  (cytosol)
   Genes: BATRDET2_RS12775
   Rhea 21083; KEGG R00177; MetaNetX MNXR101407

20. S-adenosyl-L-methionine:S-adenosyl-L-methionine 3-amino-3-carboxypropyltransferase (AMTH3A3CPT)
   3 S-Adenosyl-L-methionine <-> 3 5-Methylthioadenosine + 4 H+ + Nicotianamine  (cytosol)
   Genes: BATRDET2_RS04845 or BATRDET2_RS13030

21. L-methionine-S-oxide reductase, reversible (METSOXR1r), EC 1.8.4.13, 1.8.4.14
   L-Methionine Sulfoxide + Reduced thioredoxin <-> H2O + L-methionine + Oxidized thioredoxin  (cytosol)
   Genes: BATRDET2_RS00620
   MetaNetX MNXR83306

22. 5 methyltetrahydropteroyltriglutamate homocysteine S methyltransferase (MTHPTGHM), EC 2.1.1.14
   5 Methyltetrahydropteroyltri L glutamate + L-homocysteine -> L-methionine + Tetrahydropteroyltri L glutamate  (cytosol)
   Genes: 720557.3.3473_18.peg or 720557.3.4272_20.peg or 720557.3.4273_20.peg
   MetaNetX MNXR7613

23. 3-Mercaptopyruvate:Cyanide Sulfurtransferase (HMR_6515), EC 2.8.1.2
   3-mercaptopyruvate + Sulfite -> Pyruvate + thiosulfate(2-)  (cytosol)
   Genes: BATRDET2_RS12935
   Rhea 21743; KEGG R03105

24. 2-Hydroxy-3-keto-5-methylthiopentenyl-1-phosphate isomerase (HKMPPI), EC 5.3.2.5
   2-Hydroxy-3-keto-5-methylthiopentenyl-1-phosphate -> 2,3-diketo-5-methylthio-1-phosphopentane  (cytosol)
   Genes: WP_003327322.1 or BATRDET2_RS16675
   MetaNetX MNXR20759

25. Acireductone Synthase (Homo Sapiens) (DKMPPD3)
   2,3-diketo-5-methylthio-1-phosphopentane + H2O -> 1,2-Dihydroxy-5-(Methylthio)Pent-1-En-3-One + H+ + phosphate  (cytosol)
   Genes: WP_003327321.1 or BATRDET2_RS16680
   MetaNetX MNXR71471

26. Acireductone Dixoygenase 1 (Homo Sapiens) (DKMPPD2)
   1,2-Dihydroxy-5-(Methylthio)Pent-1-En-3-One + O2 -> 2-keto-4-methylthiobutyrate + Formate + H+  (cytosol)
   Genes: BATRDET2_RS16690
   MetaNetX MNXR81721

27. 2-keto-4-methylthiobutyrate transamination (UNK3), EC 2.6.1.5, 2.6.1.57
   2-keto-4-methylthiobutyrate + L-glutamate -> 2-Oxoglutarate + L-methionine  (cytosol)
   Genes: BATRDET2_RS16670
   KEGG R07396; MetaNetX MNXR95923

28. homoserine O-trans-acetylase (HSERTA), EC 2.3.1.31
   Acetyl-CoA + L-homoserine <-> O-Acetyl-L-homoserine + CoA  (cytosol)
   Genes: 720557.3.387.peg
   MetaNetX MNXR3046

29. homoserine O-succinyltransferase (HSST), EC 2.3.1.46
   L-homoserine + Succinyl-CoA -> CoA + O-Succinyl-L-homoserine  (cytosol)
   Genes: 720557.3.111.peg
   MetaNetX MNXR3051

30. 3-Mercaptolactate:NAD+ Oxidoreductase (MCLOR), EC 1.1.1.27
   3-Mercaptolactate + NAD+ <-> H+ + 3-mercaptopyruvate + NADH  (cytosol)
   Genes: WP_003328025.1 or BATRDET2_RS16115
   MetaNetX MNXR69411

31. 3-Mercaptopyruvate Sulfurtransferase (MCPST), EC 2.8.1.2
   hydrogen cyanide + 3-mercaptopyruvate -> H+ + Pyruvate + thiocyanate  (cytosol)
   Genes: BATRDET2_RS12935
   KEGG R03106; MetaNetX MNXR101422

32. RE3009C
   Phosphoadenosine phosphosulfate + Reduced thioredoxin -> 2 H+ + adenosine 3,5-bismonophosphate(4-) + Sulfite + Oxidized thioredoxin  (cytosol)
   Genes: (BATRDET2_RS04910 or BATRDET2_RS17675) and (BATRDET2_RS04910 or BATRDET2_RS17675)
   MetaNetX MNXR83571

33. Serine acetyltransferase (EC 2.3.1.30) (SERATi)
   Acetyl-CoA + L-serine -> O-Acetyl-L-serine + CoA  (cytosol)
   Genes: 720557.3.1921_1.peg or 720557.3.3590_3.peg
   MetaNetX MNXR4808

34. L-Serine Ammonia-Lyase Ec:4.3.1.17 (r0060)
   L-serine -> Ammonium + Pyruvate  (cytosol)
   Genes: BATRDET2_RS14995 and BATRDET2_RS15000
   MetaNetX MNXR84190